One subsystem of BiGGr 562_46721, a genome-scale metabolic model of Escherichia coli (genome 562.46721): 7 reactions and 8 genes.
The model file names no subsystems; reactions are grouped by the subsystem or pathway that their identifiers have in BiGG, VMH, KEGG or MetaCyc, so a group may be only a fragment of its pathway.

1. Glycolaldehyde dehydrogenase, EC 1.2.1.21
   (Z)-1,2-ethenediol + H2O + NAD(1-) => glycolate + 2 hydron + NADH(2-)  (cytosol)
   Genes: FLICKFKO_02780

2. methenyltetrahydrofolate cyclohydrolase, EC 1.5.1.15, 3.5.4.9
   H2O + (6R)-5,10-methenyltetrahydrofolate <=> (6R)-10-formyltetrahydrofolate(2-) + hydron  (cytosol)
   Genes: FLICKFKO_03997
   Rhea 23700

3. formyltetrahydrofolate deformylase, EC 3.5.1.10
   (6R)-10-formyltetrahydrofolate(2-) + H2O => formate + hydron + (6S)-5,6,7,8-tetrahydrofolate(2-)  (cytosol)
   Genes: FLICKFKO_02990
   Rhea 19833

4. formate-tetrahydrofolate ligase, EC 6.3.4.3
   ATP(4-) + formate + (6S)-5,6,7,8-tetrahydrofolate(2-) => (6R)-10-formyltetrahydrofolate(2-) + ADP(3-) + phosphate  (cytosol)
   Rhea 20221

5. Glycine Cleavage System, EC 1.4.4.2, 1.8.1.4, 2.1.2.10
   glycine + NAD(1-) + (6S)-5,6,7,8-tetrahydrofolate(2-) => CO2 + (6R)-5,10-methylenetetrahydrofolate(2-) + NADH(2-) + ammonium  (cytosol)
   Genes: FLICKFKO_00910 and FLICKFKO_00911 and FLICKFKO_04554 and FLICKFKO_00909
   Rhea 27758

6. methylenetetrahydrofolate dehydrogenase (NADP), EC 1.5.1.5
   (6R)-5,10-methylenetetrahydrofolate(2-) + NADP(3-) <=> (6R)-5,10-methenyltetrahydrofolate + NADPH(4-)  (cytosol)
   Genes: FLICKFKO_03997
   Rhea 22812

7. Aminomethyltransferase, EC 2.1.2.10
   H2O + (6R)-5,10-methenyltetrahydrofolate => (6S)-5-formyltetrahydrofolate(2-) + hydron  (cytosol)
   Genes: FLICKFKO_01286
   Rhea 34767

Genes: FLICKFKO_02990, FLICKFKO_00910, FLICKFKO_00911, FLICKFKO_04554, FLICKFKO_00909, FLICKFKO_03997, FLICKFKO_02780, FLICKFKO_01286

Subsystem: Folate Metabolism